Lysine metabolism in Enterococcus faecium C309
Subsystem of AGORA2 Enterococcus faecium C309, a genome-scale metabolic model of Enterococcus faecium C309, version 2.01. It holds 9 reactions and 11 genes.

reaction | equation | compartment | EC | gene rule | PMID
Lysine biosynthesis AAA pathway 2/AcetylCoA to Lysine | N2-Acetyl-L-aminoadipyl-delta-phosphate + NADPH -> N2-Acetyl-L-aminoadipate semialdehyde + NADP+ + phosphate | cytosol | - | Y51_RS0103435 or E6A31_RS02070 | -
N2-(D-1-carboxylethyl)-L-lysine:NADP+ oxidoreductase (L-lysine-forming) | H2O + Lysopine + NADP+ <-> H+ + L-lysine + NADPH + Pyruvate | cytosol | - | Y51_RS0112990 or proC | -
lysine decarboxylase | H+ + L-lysine -> 1,5-Diaminopentane + CO2 | cytosol | 4.1.1.18 | - | -
4-hydroxy-tetrahydrodipicolinate synthase | L-Aspartate 4-semialdehyde + Pyruvate <-> 4-hydroxy-tetrahydrodipicolinate + H2O + H+ | cytosol | - | 1176489.3.660.peg | -
4-hydroxy-tetrahydrodipicolinate reductase | 4-hydroxy-tetrahydrodipicolinate + H+ + NADH <-> H2O + NAD+ + 2,3,4,5-Tetrahydrodipicolinate | cytosol | - | 1176489.3.659.peg | -
L,L-diaminopimelate aminotransferase (irreversible) | L-glutamate + H2O + H+ + 2,3,4,5-Tetrahydrodipicolinate -> LL-2,6-Diaminoheptanedioate + 2-Oxoglutarate | cytosol | - | 1176489.3.658.peg | -
diaminopimelate epimerase | LL-2,6-Diaminoheptanedioate <-> meso-2,6-Diaminoheptanedioate | cytosol | 5.1.1.7 | WP_002286881.1 or Y51_RS0103455 | -
Acetyl-L,L-diaminopimelate aminotransferase | 2-Oxoglutarate + N6-Acetyl-LL-2,6-diaminoheptanedioate <-> N Acetyl L 2 amino 6 oxopimelate + L-glutamate | cytosol | 2.6.1.- | 1176489.3.655.peg | -
N-acetyl-L,L-diaminopimelate deacetylase irreversible | H2O + N6-Acetyl-LL-2,6-diaminoheptanedioate -> LL-2,6-Diaminoheptanedioate + Acetate | cytosol | - | 1176489.3.661_17.peg | -